One subsystem of AGORA 1.03 Bacteroides dorei DSM 17855, a genome-scale metabolic model of Bacteroides dorei DSM 17855: 8 reactions and 11 genes.

- 5-amino-1-(5-phospho-D-ribosyl)imidazole + Water -> 4-Amino-5-hydroxymethyl-2-methylpyrimidine + glycolaldehyde + 0.5 O2 + hydrogenphosphate in the cytosol. 4-amino-5-hydroxymethyl-2-methylpyrimidine synthetase, encoded by 483217.6.peg.2165.
- 4-Amino-5-hydroxymethyl-2-methylpyrimidine + ATP -> 4-Amino-2-methyl-5-phosphomethylpyrimidine + ADP + proton in the cytosol. hydroxymethylpyrimidine kinase (ATP) (EC 2.7.1.49), encoded by 483217.6.peg.777.
- 4-Amino-2-methyl-5-phosphomethylpyrimidine + ATP -> 2-Methyl-4-amino-5-hydroxymethylpyrimidine diphosphate + ADP in the cytosol. phosphomethylpyrimidine kinase (EC 2.7.4.7), encoded by 483217.6.peg.777.
- 2-Methyl-4-amino-5-hydroxymethylpyrimidine diphosphate + 4-Methyl-5-(2-phosphoethyl)-thiazole + proton -> Diphosphate + Thiamin monophosphate in the cytosol. thiamine-phosphate diphosphorylase (EC 2.5.1.3), encoded by 483217.6.peg.2159 or 483217.6.peg.2167.
- ATP + Thiamin monophosphate -> ADP + Thiamine diphosphate in the cytosol. thiamine-phosphate kinase (EC 2.7.4.16), encoded by 483217.6.peg.1789.
- 5-amino-1-(5-phospho-D-ribosyl)imidazole + Water + Nicotinamide adenine dinucleotide -> 4-Amino-2-methyl-5-phosphomethylpyrimidine + 2 Formate + 3 proton + Nicotinamide adenine dinucleotide - reduced in the cytosol. 4-amino-2-methyl-5-phosphomethylpyrimidine synthetase, encoded by 483217.6.peg.2165.
- ATP + L-cysteine + 1-deoxy-D-xylulose 5-phosphate + L-tyrosine -> 4-Hydroxy-benzyl alcohol + 4-Methyl-5-(2-phosphoethyl)-thiazole + L-alanine + AMP + carbon dioxide + Water + proton + Diphosphate in the cytosol. thiazole phosphate synthesis, encoded by 483217.6.peg.2161 and 483217.6.peg.2162 and 483217.6.peg.2166 and 483217.6.peg.2168 and 483217.6.peg.79.
- ATP + Thiamin -> AMP + proton + Thiamine diphosphate in the cytosol. Thiamin Pyrophosphokinase (Ec 2.7.6.2), encoded by 483217.6.peg.1355.

Genes: 483217.6.peg.2165, 483217.6.peg.777, 483217.6.peg.2161, 483217.6.peg.2162, 483217.6.peg.2166, 483217.6.peg.2168, 483217.6.peg.79, 483217.6.peg.1355, 483217.6.peg.1789, 483217.6.peg.2159, 483217.6.peg.2167

Subsystem: Thiamine metabolism